Pathway: Fatty acid degradation - Cronobacter malonaticus CMCC45402
KEGG pathway csi00071
Organism: Cronobacter malonaticus CMCC45402 (Prokaryotes > Bacteria > Enterobacteria > Cronobacter)
The steps and any description are KEGG's general ones. This genome's genes are matched to them by orthology.
Class: Metabolism > Lipid metabolism

## beta-Oxidation (module M00087, complete in this genome)
1. Palmitoyl-CoA => trans-Hexadec-2-enoyl-CoA. Palmitoyl-CoA + FAD <=> trans-Hexadec-2-enoyl-CoA + FADH2 (R01279, EC 1.3.99.-). Catalysed by acyl-CoA dehydrogenase: P262_04606.
2. trans-Hexadec-2-enoyl-CoA <=> (S)-3-Hydroxyhexadecanoyl-CoA. (S)-3-Hydroxyhexadecanoyl-CoA <=> trans-Hexadec-2-enoyl-CoA + H2O (R04738, EC 4.2.1.17). Catalysed by 3-hydroxyacyl-CoA dehydrogenase / enoyl-CoA hydratase / 3-hydroxybutyryl-CoA epimerase: P262_01738; 3-hydroxyacyl-CoA dehydrogenase / enoyl-CoA hydratase / 3-hydroxybutyryl-CoA epimerase / enoyl-CoA isomerase: P262_05426.
3. (S)-3-Hydroxyhexadecanoyl-CoA <=> 3-Oxopalmitoyl-CoA. (S)-3-Hydroxyhexadecanoyl-CoA + NAD+ <=> 3-Oxopalmitoyl-CoA + NADH + H+ (R04737, EC 1.1.1.35). Catalysed by 3-hydroxyacyl-CoA dehydrogenase / enoyl-CoA hydratase / 3-hydroxybutyryl-CoA epimerase: P262_01738; 3-hydroxyacyl-CoA dehydrogenase / enoyl-CoA hydratase / 3-hydroxybutyryl-CoA epimerase / enoyl-CoA isomerase: P262_05426.
4. 3-Oxopalmitoyl-CoA <=> Tetradecanoyl-CoA + Acetyl-CoA. Tetradecanoyl-CoA + Acetyl-CoA <=> CoA + 3-Oxopalmitoyl-CoA (R03991, EC 2.3.1.16). Catalysed by acetyl-CoA acyltransferase: P262_05428, P262_01735.
5. Tetradecanoyl-CoA => trans-Tetradec-2-enoyl-CoA. Tetradecanoyl-CoA + FAD <=> trans-Tetradec-2-enoyl-CoA + FADH2 (R03990, EC 1.3.99.-). Catalysed by acyl-CoA dehydrogenase: P262_04606.
6. trans-Tetradec-2-enoyl-CoA <=> (S)-3-Hydroxytetradecanoyl-CoA. (S)-3-Hydroxytetradecanoyl-CoA <=> trans-Tetradec-2-enoyl-CoA + H2O (R04740, EC 4.2.1.17). Catalysed by 3-hydroxyacyl-CoA dehydrogenase / enoyl-CoA hydratase / 3-hydroxybutyryl-CoA epimerase: P262_01738; 3-hydroxyacyl-CoA dehydrogenase / enoyl-CoA hydratase / 3-hydroxybutyryl-CoA epimerase / enoyl-CoA isomerase: P262_05426.
7. (S)-3-Hydroxytetradecanoyl-CoA <=> 3-Oxotetradecanoyl-CoA. (S)-3-Hydroxytetradecanoyl-CoA + NAD+ <=> 3-Oxotetradecanoyl-CoA + NADH (R04739, EC 1.1.1.35). Catalysed by 3-hydroxyacyl-CoA dehydrogenase / enoyl-CoA hydratase / 3-hydroxybutyryl-CoA epimerase: P262_01738; 3-hydroxyacyl-CoA dehydrogenase / enoyl-CoA hydratase / 3-hydroxybutyryl-CoA epimerase / enoyl-CoA isomerase: P262_05426.
8. 3-Oxotetradecanoyl-CoA <=> Lauroyl-CoA + Acetyl-CoA. Lauroyl-CoA + Acetyl-CoA <=> CoA + 3-Oxotetradecanoyl-CoA (R03858, EC 2.3.1.16). Catalysed by acetyl-CoA acyltransferase: P262_05428, P262_01735.
9. Lauroyl-CoA => 2-trans-Dodecenoyl-CoA. Lauroyl-CoA + FAD <=> 2-trans-Dodecenoyl-CoA + FADH2 (R03857, EC 1.3.99.-). Catalysed by acyl-CoA dehydrogenase: P262_04606.
10. 2-trans-Dodecenoyl-CoA <=> (S)-3-Hydroxydodecanoyl-CoA. (S)-3-Hydroxydodecanoyl-CoA <=> 2-trans-Dodecenoyl-CoA + H2O (R04170, EC 4.2.1.17). Catalysed by 3-hydroxyacyl-CoA dehydrogenase / enoyl-CoA hydratase / 3-hydroxybutyryl-CoA epimerase: P262_01738; 3-hydroxyacyl-CoA dehydrogenase / enoyl-CoA hydratase / 3-hydroxybutyryl-CoA epimerase / enoyl-CoA isomerase: P262_05426.
11. (S)-3-Hydroxydodecanoyl-CoA <=> 3-Oxododecanoyl-CoA. (S)-3-Hydroxydodecanoyl-CoA + NAD+ <=> 3-Oxododecanoyl-CoA + NADH + H+ (R04741, EC 1.1.1.35). Catalysed by 3-hydroxyacyl-CoA dehydrogenase / enoyl-CoA hydratase / 3-hydroxybutyryl-CoA epimerase: P262_01738; 3-hydroxyacyl-CoA dehydrogenase / enoyl-CoA hydratase / 3-hydroxybutyryl-CoA epimerase / enoyl-CoA isomerase: P262_05426.
12. 3-Oxododecanoyl-CoA <=> Decanoyl-CoA + Acetyl-CoA. Decanoyl-CoA + Acetyl-CoA <=> CoA + 3-Oxododecanoyl-CoA (R04742, EC 2.3.1.16). Catalysed by acetyl-CoA acyltransferase: P262_05428, P262_01735.
13. Decanoyl-CoA => trans-Dec-2-enoyl-CoA. Decanoyl-CoA + FAD <=> trans-Dec-2-enoyl-CoA + FADH2 (R04754, EC 1.3.99.-). Catalysed by acyl-CoA dehydrogenase: P262_04606.
14. trans-Dec-2-enoyl-CoA <=> (S)-Hydroxydecanoyl-CoA. (S)-Hydroxydecanoyl-CoA <=> trans-Dec-2-enoyl-CoA + H2O (R04744, EC 4.2.1.17). Catalysed by 3-hydroxyacyl-CoA dehydrogenase / enoyl-CoA hydratase / 3-hydroxybutyryl-CoA epimerase: P262_01738; 3-hydroxyacyl-CoA dehydrogenase / enoyl-CoA hydratase / 3-hydroxybutyryl-CoA epimerase / enoyl-CoA isomerase: P262_05426.
15. (S)-Hydroxydecanoyl-CoA <=> 3-Oxodecanoyl-CoA. Reaction R04743. No gene is listed for this step.
16. 3-Oxodecanoyl-CoA <=> Octanoyl-CoA + Acetyl-CoA. Octanoyl-CoA + Acetyl-CoA <=> CoA + 3-Oxodecanoyl-CoA (R03778, EC 2.3.1.16). Catalysed by acetyl-CoA acyltransferase: P262_05428, P262_01735.
17. Octanoyl-CoA => trans-Oct-2-enoyl-CoA. Octanoyl-CoA + FAD <=> trans-Oct-2-enoyl-CoA + FADH2 (R03777, EC 1.3.99.-). Catalysed by acyl-CoA dehydrogenase: P262_04606.
18. trans-Oct-2-enoyl-CoA <=> (S)-3-Hydroxyoctanoyl-CoA. (S)-3-Hydroxyoctanoyl-CoA <=> trans-Oct-2-enoyl-CoA + H2O (R04746, EC 4.2.1.17). Catalysed by 3-hydroxyacyl-CoA dehydrogenase / enoyl-CoA hydratase / 3-hydroxybutyryl-CoA epimerase: P262_01738; 3-hydroxyacyl-CoA dehydrogenase / enoyl-CoA hydratase / 3-hydroxybutyryl-CoA epimerase / enoyl-CoA isomerase: P262_05426.
19. (S)-3-Hydroxyoctanoyl-CoA <=> 3-Oxooctanoyl-CoA. (S)-3-Hydroxyoctanoyl-CoA + NAD+ <=> 3-Oxooctanoyl-CoA + NADH + H+ (R04745, EC 1.1.1.35). Catalysed by 3-hydroxyacyl-CoA dehydrogenase / enoyl-CoA hydratase / 3-hydroxybutyryl-CoA epimerase: P262_01738; 3-hydroxyacyl-CoA dehydrogenase / enoyl-CoA hydratase / 3-hydroxybutyryl-CoA epimerase / enoyl-CoA isomerase: P262_05426.
20. 3-Oxooctanoyl-CoA <=> Hexanoyl-CoA + Acetyl-CoA. Hexanoyl-CoA + Acetyl-CoA <=> CoA + 3-Oxooctanoyl-CoA (R04747, EC 2.3.1.16). Catalysed by acetyl-CoA acyltransferase: P262_05428, P262_01735.
21. Hexanoyl-CoA => trans-Hex-2-enoyl-CoA. Hexanoyl-CoA + FAD <=> trans-Hex-2-enoyl-CoA + FADH2 (R04751, EC 1.3.99.-). Catalysed by acyl-CoA dehydrogenase: P262_04606.
22. trans-Hex-2-enoyl-CoA <=> (S)-Hydroxyhexanoyl-CoA. (S)-Hydroxyhexanoyl-CoA <=> trans-Hex-2-enoyl-CoA + H2O (R04749, EC 4.2.1.17). Catalysed by 3-hydroxyacyl-CoA dehydrogenase / enoyl-CoA hydratase / 3-hydroxybutyryl-CoA epimerase: P262_01738; 3-hydroxyacyl-CoA dehydrogenase / enoyl-CoA hydratase / 3-hydroxybutyryl-CoA epimerase / enoyl-CoA isomerase: P262_05426.
23. (S)-Hydroxyhexanoyl-CoA <=> 3-Oxohexanoyl-CoA. (S)-Hydroxyhexanoyl-CoA + NAD+ <=> 3-Oxohexanoyl-CoA + NADH + H+ (R04748, EC 1.1.1.35). Catalysed by 3-hydroxyacyl-CoA dehydrogenase / enoyl-CoA hydratase / 3-hydroxybutyryl-CoA epimerase: P262_01738; 3-hydroxyacyl-CoA dehydrogenase / enoyl-CoA hydratase / 3-hydroxybutyryl-CoA epimerase / enoyl-CoA isomerase: P262_05426.
24. 3-Oxohexanoyl-CoA <=> Butanoyl-CoA + Acetyl-CoA. Acetyl-CoA + Butanoyl-CoA <=> CoA + 3-Oxohexanoyl-CoA (R01177, EC 2.3.1.16, 2.3.1.9). Catalysed by acetyl-CoA C-acetyltransferase: P262_01067; acetyl-CoA acyltransferase: P262_05428, P262_01735.
25. Butanoyl-CoA => Crotonoyl-CoA. Butanoyl-CoA + FAD <=> FADH2 + Crotonoyl-CoA (R01175, EC 1.3.99.-). Catalysed by acyl-CoA dehydrogenase: P262_04606.
26. Crotonoyl-CoA <=> (S)-3-Hydroxybutanoyl-CoA. (S)-3-Hydroxybutanoyl-CoA <=> Crotonoyl-CoA + H2O (R03026, EC 4.2.1.17). Catalysed by 3-hydroxyacyl-CoA dehydrogenase / enoyl-CoA hydratase / 3-hydroxybutyryl-CoA epimerase: P262_01738; 3-hydroxyacyl-CoA dehydrogenase / enoyl-CoA hydratase / 3-hydroxybutyryl-CoA epimerase / enoyl-CoA isomerase: P262_05426.
27. (S)-3-Hydroxybutanoyl-CoA <=> Acetoacetyl-CoA. (S)-3-Hydroxybutanoyl-CoA + NAD+ <=> Acetoacetyl-CoA + NADH + H+ (R01975, EC 1.1.1.35). Catalysed by 3-hydroxyacyl-CoA dehydrogenase / enoyl-CoA hydratase / 3-hydroxybutyryl-CoA epimerase: P262_01738; 3-hydroxyacyl-CoA dehydrogenase / enoyl-CoA hydratase / 3-hydroxybutyryl-CoA epimerase / enoyl-CoA isomerase: P262_05426.
28. Acetoacetyl-CoA <=> Acetyl-CoA. 2 Acetyl-CoA <=> CoA + Acetoacetyl-CoA (R00238, EC 2.3.1.16, 2.3.1.9). Catalysed by acetyl-CoA C-acetyltransferase: P262_01067; acetyl-CoA acyltransferase: P262_05428, P262_01735.

## Further reactions
- Hexadecanoic acid <=> Palmitoyl-CoA. ATP + Hexadecanoic acid + CoA <=> AMP + Palmitoyl-CoA + Diphosphate (R01280, EC 6.2.1.3). Catalysed by long-chain-fatty-acid---CoA ligase: P262_02403, P262_02203.
- (S)-3-Hydroxybutanoyl-CoA <=> (R)-3-Hydroxybutanoyl-CoA (R03276, EC 5.1.2.3). Catalysed by 3-hydroxyacyl-CoA dehydrogenase / enoyl-CoA hydratase / 3-hydroxybutyryl-CoA epimerase: P262_01738; 3-hydroxyacyl-CoA dehydrogenase / enoyl-CoA hydratase / 3-hydroxybutyryl-CoA epimerase / enoyl-CoA isomerase: P262_05426.
- Acyl-carrier protein + Long-chain fatty acid <=> Long-chain acyl-[acyl-carrier protein]. ATP + Long-chain fatty acid + Acyl-carrier protein <=> AMP + Diphosphate + Long-chain acyl-[acyl-carrier protein] (R01406, EC 6.2.1.20). Catalysed by acyl-[acyl-carrier-protein]-phospholipid O-acyltransferase / long-chain-fatty-acid--[acyl-carrier-protein] ligase: P262_01096.
- cis,cis-3,6-Dodecadienoyl-CoA <=> trans,cis-Lauro-2,6-dienoyl-CoA (R04756, EC 5.3.3.8). Catalysed by 3-hydroxyacyl-CoA dehydrogenase / enoyl-CoA hydratase / 3-hydroxybutyryl-CoA epimerase / enoyl-CoA isomerase: P262_05426.
- Primary alcohol <=> Aldehyde. Primary alcohol + NAD+ <=> Aldehyde + NADH + H+ (R00623, EC 1.1.1.1). Catalysed by S-(hydroxymethyl)glutathione dehydrogenase / alcohol dehydrogenase: P262_02712; acetaldehyde dehydrogenase / alcohol dehydrogenase: P262_02527; alcohol dehydrogenase, propanol-preferring: P262_02670; alcohol dehydrogenase: P262_00143.

## Modules complete in this genome
- beta-Oxidation, acyl-CoA synthesis (M00086)
- beta-Oxidation (M00087)
